AGORA2 Streptococcus constellatus subsp constellatus SK53: genome-scale metabolic model of Streptococcus constellatus subsp constellatus SK53 (version 2.01)
AGORA2 reconstructs the metabolism of human-associated microbes: drafts from KBase/ModelSEED refined with the DEMETER pipeline (Heinken et al. 2023, PMID 36658342).

The model has 986 reactions, 914 metabolites and 573 genes. Metabolites by compartment: cytosol 797, extracellular space 117.

Subsystems (reactions, genes):
- Transport, extracellular: 132, 100
- Exchange/demand reaction: 129, 113
- Glycerophospholipid metabolism: 115, 16
- Fatty acid synthesis: 79, 6
- Cell wall biosynthesis: 59, 23
- Nucleotide interconversion: 59, 30
- Glycolysis/gluconeogenesis: 30, 35
- Pyrimidine synthesis: 23, 16
- Peptide metabolism: 18, 2
- Starch and sucrose metabolism: 17, 10
- Pyruvate metabolism: 16, 20
- Methionine and cysteine metabolism: 14, 17
- Aminosugar metabolism: 14, 13
- Folate metabolism: 14, 12
- Pentose phosphate pathway: 14, 15
- Arginine and proline metabolism: 13, 10
- Phenylalanine metabolism: 12, 12
- Purine synthesis: 11, 10
- Pyrimidine catabolism: 11, 10
- NAD metabolism: 11, 9
- CoA synthesis: 10, 10
- Valine, leucine, and isoleucine metabolism: 10, 6
- Glycine, serine, alanine, and threonine metabolism: 10, 10
- Fatty acid oxidation: 8, 4
- Fructose and mannose metabolism: 8, 8
- Propanoate metabolism: 7, 7
- Purine catabolism: 7, 5
- Galactose metabolism: 7, 11
- Alanine and aspartate metabolism: 7, 7
- Pentose and glucuronate interconversions: 6, 6
- Squalene and cholesterol synthesis: 6, 7
- Thiamine metabolism: 6, 8
- Vitamin B6 metabolism: 5, 4
- Vitamin B12 metabolism: 5, 0
- Butanoate metabolism: 5, 9
- Glutamate metabolism: 5, 4
- Terpenoid backbone biosynthesis: 5, 1
- Tyrosine metabolism: 4, 6
- Tryptophan metabolism: 4, 2
- Nucleotide salvage pathway: 4, 4
- Glutathione metabolism: 4, 4
- Reactions with no subsystem: 4, 7
- Drug metabolism: 4, 2
- Cholesterol metabolism: 4, 2
- Vitamin B2 metabolism: 4, 4
- Citric acid cycle: 4, 6
- Urea cycle: 3, 2
- Histidine metabolism: 3, 3
- Lipopolysaccharide biosynthesis: 3, 3
- Inositol phosphate metabolism: 3, 1
- Benzoate degradation: 2, 3
- Lysine metabolism: 2, 2
- Ascorbate and aldarate metabolism: 2, 2
- Nucleotide sugar metabolism: 2, 2
- Glyoxylate and dicarboxylate metabolism: 2, 3
- Unassigned: 2, 2
- ROS detoxification: 2, 2
- Sulfur metabolism: 2, 4
- Beta-alanine metabolism: 1, 1
- Biotin metabolism: 1, 3
- Heme synthesis: 1, 1
- tRNA Charging: 1, 1
- Miscellaneous: 1, 1
- O-glycan degradation: 1, 2
- Oxidative phosphorylation: 1, 2
- Plant polysaccharide degradation: 1, 1
- Vitamin A metabolism: 1, 2
- Lipoate metabolism: 1, 1
- Carbon fixation in photosynthetic organisms: 1, 1
- Others: 1, 2
- CoA catabolism: 1, 1
- Bile acid synthesis: 1, 2

Biomass reaction biomass104: 0.0079397 10-Formyltetrahydrofolate + 0.0079397 2-Demethylmenaquinone 8 + 0.0079397 5-Methyltetrahydrofolate + 0.0079397 acyl carrier protein + 0.0018061 Peptidoglycan polymer (n subunits) + 0.0079397 Adenosylcobalamin + 0.0018061 Anteisoheptadecanoyllipoteichoic acid (n=24), linked, unsubstituted + 0.0018061 Anteisoheptadecanoyllipoteichoic acid (n=24), linked, N-acetyl-D-glucosamine + 0.0018061 Anteisoheptadecanoyllipoteichoic acid (n=24), linked, D-alanine substituted + 0.0018061 Anteisoheptadecanoyllipoteichoic acid (n=24), linked, glucose substituted + 0.26756 L-alanine + 0.0079397 S-Adenosyl-L-methionine + 0.1934 L-arginine + 0.14833 L-asparagine + 0.14833 L-aspartate + 41.2914 ATP + 0.0079397 calcium(2+) + 0.0079397 Chloride + 0.0085871 cardiolipin (tetraoctadecanoyl, n-C18:0) + 0.0085871 cardiolipin (14-methyl-hexadecanoyl, anteiso-C17) + 0.0085871 cardiolipin (15-methyl-hexadecanoyl, iso-C17) + 0.0079397 Coenzyme A + 0.0079397 Co2+ + 0.026124 CTP + 0.0079397 Cu2+ + 0.056954 L-cysteine + 0.016686 dATP + 0.01019 dCTP + 0.01019 dGTP + DNA replication + 0.016686 dTTP + 0.0079397 Flavin adenine dinucleotide oxidized + 0.0079397 Fe2+ + 0.0079397 Fe3+ + 0.26101 L-glutamine + 0.26101 L-glutamate + 0.40933 Glycine + 0.0018061 glycerol teichoic acid (n=45), linked, unsubstituted + 0.0018061 glycerol teichoic acid (n=45), linked, D-ala substituted + 0.0018061 glycerol teichoic acid (n=45), linked, glucose substituted + 0.0079397 Reduced glutathione + 0.042403 GTP + 41.257 proton + 0.081948 L-histidine + 0.0018061 Isoheptadecanoyllipoteichoic acid (n=24), linked, unsubstituted + 0.0018061 Isoheptadecanoyllipoteichoic acid (n=24), linked, N-acetyl-D-glucosamine + 0.0018061 Isoheptadecanoyllipoteichoic acid (n=24), linked, D-alanine substituted + 0.0018061 Isoheptadecanoyllipoteichoic acid (n=24), linked, glucose substituted + 0.27043 L-isoleucine + 0.0079397 potassium + 0.34746 L-leucine + 0.3237 L-lysine + 0.1135 L-methionine + 0.0079397 magnesium + 0.0079397 Mn2+ + 0.0079397 Menaquinone 8 + 0.0079397 Nicotinamide adenine dinucleotide + 0.0079397 Nicotinamide adenine dinucleotide phosphate + 0.0085871 phosphatidylethanolamine (dioctadecanoyl, n-C18:0) + 0.0085871 Phosphatidylethanolamine (14-methyl-hexadecanoyl, anteiso-C17) + 0.0085871 Phosphatidylethanolamine (15-methyl-hexadecanoyl, iso-C17) + 0.0085871 Phosphatidylglycerol (dioctadecanoyl, n-C18:0) + 0.0085871 Phosphatidylglycerol (14-methyl-hexadecanoyl, anteiso-C17) + 0.0085871 Phosphatidylglycerol (15-methyl-hexadecanoyl, iso-C17) + 0.17619 L-phenylalanine + 0.0079397 Protoheme + 0.16103 L-proline + Protein biosynthesis + 0.0079397 Putrescine + 0.0079397 Pyridoxal 5-phosphate + 0.0079397 Ubiquinone-8 + 0.0079397 Riboflavin + RNA transcription + 0.21675 L-serine + 0.0079397 Siroheme + 0.0079397 sulfate + 0.0079397 Spermidine + 0.0018061 Stearoyllipoteichoic acid (n=24), linked, unsubstituted + 0.0018061 Stearoyllipoteichoic acid (n=24), linked, N-acetyl-D-glucosamine + 0.0018061 Stearoyllipoteichoic acid (n=24), linked, D-alanine substituted + 0.0018061 Stearoyllipoteichoic acid (n=24), linked, glucose substituted + 0.0018061 minor teichoic acid (acetylgalactosamine glucose phosphate, n=30) + 0.0079397 5,6,7,8-Tetrahydrofolate + 0.0079397 Thiamine diphosphate + 0.18684 L-threonine + 0.054496 L-tryptophan + 0.11104 L-tyrosine + 0.0018061 Undecaprenyl diphosphate + 0.028225 UTP + 0.30772 L-valine + 0.0079397 Zinc => 0.0072242 Peptidoglycan polymer (n-1 subunits) + 41.257 ADP + 0.0079397 apoprotein + Produced biomass + 0.0079397 Cobinamide + 0.0079397 5,6-Dimethylbenzimidazole + 45.354 Water + 41.2491 hydrogenphosphate + 0.1849 Diphosphate